SRR9274623.asm1 (Gibbons-Lab/2021_microbiome_course_data): Glyoxylate Metabolism
Organism: an organism or community that the file does not name
3 reactions and 2 genes.
The model file names no subsystems; reactions are grouped by the subsystem or pathway that their identifiers have in BiGG, VMH, KEGG or MetaCyc, so a group may be only a fragment of its pathway.

- ATP + (R)-Glycerate => 3-Phospho-D-glycerate + ADP + H+ in the cytosol. Glycerate kinase (EC 2.7.1.31), encoded by k141_27_41.
- Glyoxylate + H+ + NADH => Glycolate + NAD+ in the cytosol. Glycolate dehydrogenase (NAD) (EC 1.1.1.26, 1.1.1.29, 1.1.1.79), encoded by k141_33_45.
- Glyoxylate + H+ + NADPH => Glycolate + NADP+ in the cytosol. Glycolate dehydrogenase (NADP) (EC 1.1.1.79), encoded by k141_33_45.